Path2Models BMID000000142210: beta-Alanine metabolism
Organism: Pantoea ananatis (strain AJ13355)
10 reactions and 9 genes.
The model assigns no subsystems; reactions are grouped by the KEGG pathway of their KEGG reaction, so a group may be only a fragment of its pathway. Arrows are two-way because the pipeline did not curate directions.

- H2O + 4-ammoniobutanal + NAD(+) <=> 2 H(+) + NADH(2-) + 4-aminobutanoate in the intracellular. 4-aminobutanal:NAD+ 1-oxidoreductase (EC 1.2.1.-, 1.2.1.19, 1.2.1.3), encoded by PAJ_0310 or PAJ_0902.
- CoA + 3-oxopropanoate + NAD(+) <=> NADH(2-) + CO(2) + acetyl-CoA(4-) in the intracellular. 3-Oxopropanoate:NAD+ oxidoreductase (decarboxylating, CoA-acetylating) (EC 1.2.1.-, 1.2.1.18, 1.2.1.27), encoded by PAJ_2964.
- CO(2) + acetyl-CoA(4-) + NADPH <=> CoA + 3-oxopropanoate + NADP(+) in the intracellular. 3-Oxopropanoate:NADP+ oxidoreductase (decarboxylating, CoA-acetylating) (EC 1.2.1.-, 1.2.1.18), encoded by PAJ_2964.
- 3-oxopropanoate + L-glutamate <=> beta-alanine zwitterion + 2-oxoglutarate in the intracellular. beta-alanine:2-oxoglutarate aminotransferase (EC 2.6.1.19, 2.6.1.55), encoded by PAJ_1935.
- H(+) + diphosphate(3-) + AMP + (R)-pantothenate <=> beta-alanine zwitterion + ATP + (R)-pantoate in the intracellular. (R)-Pantoate:beta-alanine ligase (AMP-forming) (EC 6.3.2.1), encoded by PAJ_0113.
- H(+) + L-aspartate(1-) <=> CO(2) + beta-alanine zwitterion in the intracellular. L-aspartate 1-carboxy-lyase (beta-alanine-forming) (EC 4.1.1.11, 4.1.1.15), encoded by PAJ_0112.
- H2O + 3-ammoniopropanal + NAD(+) <=> 2 H(+) + NADH(2-) + beta-alanine zwitterion in the intracellular. 3-aminopropanal:NAD+ oxidoreductase (EC 1.2.1.-, 1.2.1.19, 1.2.1.3, 1.2.1.5, 1.2.1.8), encoded by PAJ_0310 or PAJ_0902.
- 3-oxopropanoate + L-alanine zwitterion <=> beta-alanine zwitterion + pyruvate in the intracellular. L-Alanine:3-oxopropanoate aminotransferase (EC 2.6.1.18), encoded by PAJ_1935.
- H(+) + 5'-S-methyl-5'-thioadenosine + spermine(4+) <=> spermidine(3+) + S-adenosylmethioninaminium in the intracellular. S-adenosylmethioninamine:spermidine 3-aminopropyltransferase (EC 2.5.1.16, 2.5.1.22), encoded by PAJ_0104.
- H2O + acryloyl-CoA(4-) <=> 3-hydroxypropanoyl-CoA(4-) in the intracellular. 3-Hydroxypropionyl-CoA hydro-lyase (EC 4.2.1.116, 4.2.1.17), encoded by PAJ_1982 or PAJ_3361.

Genes: PAJ_0310, PAJ_0902, PAJ_0104, PAJ_1982, PAJ_3361, PAJ_2964, PAJ_1935, PAJ_0113, PAJ_0112